# Cardiolipin Biosynthesis CL(i-12:0/a-13:0/i-20:0/a-21:0)[rac] (SMP0357306)

Organism: Homo sapiens
Category: Metabolite Pathway / Metabolic

## Description
Cardiolipin (CL) is an important component of the inner mitochondrial membrane where it constitutes about 20% of the total lipid composition. It is essential for the optimal function of numerous enzymes that are involved in mitochondrial energy metabolism (Wikipedia). Cardiolipin biosynthesis occurs mainly in the mitochondria, but there also exists an alternative synthesis route for CDP-diacylglycerol that takes place in the endoplasmic reticulum. This second route may supplement this pathway. All membrane-localized enzymes are coloured dark green in the image. First, dihydroxyacetone phosphate (or glycerone phosphate) from glycolysis is used by the cytosolic enzyme glycerol-3-phosphate dehydrogenase [NAD(+)] to synthesize sn-glycerol 3-phosphate. Second, the mitochondrial outer membrane enzyme glycerol-3-phosphate acyltransferase esterifies an acyl-group to the sn-1 position of sn-glycerol 3-phosphate to form 1-acyl-sn-glycerol 3-phosphate (lysophosphatidic acid or LPA). Third, the enzyme 1-acyl-sn-glycerol-3-phosphate acyltransferase converts LPA into phosphatidic acid (PA or 1,2-diacyl-sn-glycerol 3-phosphate) by esterifying an acyl-group to the sn-2 position of the glycerol backbone. PA is then transferred to the inner mitochondrial membrane to continue cardiolipin synthesis. Fourth, magnesium-dependent phosphatidate cytidylyltransferase catalyzes the conversion of PA into CDP-diacylglycerol. Fifth, CDP-diacylglycerol--glycerol-3-phosphate 3-phosphatidyltransferase synthesizes phosphatidylglycerophosphate (PGP). Sixth, phosphatidylglycerophosphatase and protein-tyrosine phosphatase dephosphorylates PGP to form phosphatidylglycerol (PG). Last, cardiolipin synthase catalyzes the synthesis of cardiolipin by transferring a phosphatidyl group from a second CDP-diacylglycerol to PG. It requires a divalent metal cation cofactor.

## Proteins
Glycerol-3-phosphate dehydrogenase [NAD(+)], cytoplasmic (GPD1, P21695); 1-Acyl-sn-glycerol-3-phosphate acyltransferase epsilon (AGPAT5, Q9NUQ2); Phosphatidate cytidylyltransferase 2 (CDS2, O95674); CDP-diacylglycerol--glycerol-3-phosphate 3-phosphatidyltransferase, mitochondrial (PGS1, Q32NB8); Phosphatidylglycerophosphatase and protein-tyrosine phosphatase 1 (PTPMT1, Q8WUK0); Cardiolipin synthase (CRLS1, Q9UJA2); Glycerol-3-phosphate acyltransferase

## Genes in the diagram
GPAM

## Metabolites
Anteisotridecanoyl-CoA; CDP-DG(i-12:0/a-13:0); CDP-DG(i-20:0/a-21:0); Coenzyme A; Cytidine monophosphate; Cytidine triphosphate; Dihydroxyacetone phosphate; Glycerol 3-phosphate; Hydrogen Ion; Isododecanoyl-CoA; LysoPA(i-12:0/0:0); NAD; NADH; PA(i-12:0/a-13:0); PG(16:0/16:0); PGP(i-12:0/a-13:0); Phosphate; Pyrophosphate; Water

## Reactions among these elements
1. Dihydroxyacetone phosphate + NADH => Glycerol 3-phosphate + NAD; enzyme: Glycerol-3-phosphate dehydrogenase [NAD(+)], cytoplasmic (GPD1)
2. Isododecanoyl-CoA + Glycerol 3-phosphate => Coenzyme A + LysoPA(i-12:0/0:0); enzyme: Glycerol-3-phosphate acyltransferase (GPAM)
3. LysoPA(i-12:0/0:0) + Anteisotridecanoyl-CoA => PA(i-12:0/a-13:0) + Coenzyme A; enzyme: 1-Acyl-sn-glycerol-3-phosphate acyltransferase epsilon (AGPAT5)
4. Cytidine triphosphate + PA(i-12:0/a-13:0) => Pyrophosphate + CDP-DG(i-12:0/a-13:0); enzyme: Phosphatidate cytidylyltransferase 2 (CDS2)
5. CDP-DG(i-12:0/a-13:0) + Glycerol 3-phosphate => PGP(i-12:0/a-13:0) + Cytidine monophosphate; enzyme: CDP-diacylglycerol--glycerol-3-phosphate 3-phosphatidyltransferase, mitochondrial (PGS1)

## References
PMID 16678169, PMID 21173190, PMID 22409430, PMID 16460752, PMID 24549054, PMID 7772607, PMID 14702039, PMID 17974005